One subsystem of AGORA2 Salmonella enterica subsp enterica serovar Muenchen str 08 1125, a genome-scale metabolic model of Salmonella enterica subsp enterica serovar Muenchen str 08 1125, version 2.01: 46 reactions and 72 genes.

1. 1-Pyrroline-4-hydroxy-2-carboxylate aminohydrolase (decyclizing), EC 3.5.4.22
   1-Pyrroline-4-hydroxy-2-carboxylate + H2O + H+ <=> 2,5-Dioxopentanoate + Ammonium  (cytosol)
   Genes: L098_RS07390

2. 5-deoxyadenosine nuclosidase
   5-Deoxyadenosine + H2O => 5-deoxyribose + Adenine  (cytosol)

3. acetylornithine transaminase, EC 2.6.1.11
   N(2)-acetyl-L-ornithine + 2-Oxoglutarate <=> 2-acetamido-5-oxopentanoate + L-glutamate  (cytosol)
   Genes: 1328334.3.223_7.peg

4. glutamate 5-kinase, EC 2.7.2.11
   ATP + L-glutamate => ADP + L-Glutamate 5-phosphate  (cytosol)
   Genes: 1328334.3.1627.peg

5. Glutamate-5-semialdehyde dehydrogenase, reversible, EC 1.2.1.41
   L-Glutamate 5-phosphate + H+ + NADPH <=> L-Glutamate 5-semialdehyde + NADP+ + phosphate  (cytosol)
   Genes: 1328334.3.1626.peg

6. ornithine transacetylase, EC 2.3.1.35
   N(2)-acetyl-L-ornithine + L-glutamate <=> N-acetyl-L-glutamate(2-) + Ornithine  (cytosol)
   Genes: 1328334.3.222.peg

7. acetylglutamate kinase, EC 2.7.2.8
   N-acetyl-L-glutamate(2-) + ATP => N-acetyl-L-gamma-glutamyl phosphate(3-) + ADP  (cytosol)
   Genes: (WP_001068659.1 or L098_RS01050) or (L098_RS01050 or WP_001068659.1)

8. L-Arginine:glycine amidinotransferase
   4-Aminobutanoate + L-arginine <=> 4-Guanidinobutanoate + Ornithine  (cytosol)
   Genes: WP_000130175.1 or L098_RS00990 or L098_RS02875 or L098_RS16850

9. 4-Guanidinobutanoate amidinohydrolase
   4-Guanidinobutanoate + H2O <=> 4-Aminobutanoate + Urea  (cytosol)
   Genes: L098_RS23770 or WP_001180680.1

10. Adenosylmethionine Decarboxylase, EC 4.1.1.50
   S-Adenosyl-L-methionine + H+ => S-Adenosylmethioninamine + CO2  (cytosol)
   Genes: L098_RS22880

11. allophanate hydrolase, EC 3.5.1.54
   Allophanate + H2O + 3 H+ => 2 CO2 + 2 Ammonium  (cytosol)
   Genes: WP_001659222.1 or (L098_RS19455 and L098_RS19450)

12. amidase, EC 3.5.1.4
   4-Guanidinobutanamide + H2O => 4-Guanidinobutanoate + Ammonium  (cytosol)
   Genes: L098_RS07935

13. amidase, EC 3.5.1.4
   H2O + 2-Phenylacetamide => Ammonium + phenylacetate  (cytosol)
   Genes: L098_RS07935

14. amidase, EC 3.5.1.4
   Acetamide + H2O => Acetate + Ammonium  (cytosol)
   Genes: L098_RS07935

15. amidase, EC 3.5.1.4
   Acrylamide + H2O => acrylate + Ammonium  (cytosol)
   Genes: L098_RS07935

16. Arginine deiminase, EC 3.5.3.6
   L-arginine + H2O => L-citrulline + Ammonium  (cytosol)
   Genes: (L098_RS03585 or WP_021294346.1) or (WP_021294346.1 or L098_RS03585)

17. arginine decarboxylase, EC 4.1.1.19
   L-arginine + H+ => agmatinium(2+) + CO2  (cytosol)
   Genes: L098_RS01235 or L098_RS12275 or (WP_000978691.1 or WP_001278580.1)

18. agmatinase, EC 3.5.3.11
   agmatinium(2+) + H2O => Putrescine + Urea  (cytosol)
   Genes: L098_RS12230 or WP_000105550.1

19. Spermidine:putrescine 4-aminobutyltransferase
   Putrescine + Spermidine <=> trimethylenediaminium + Homospermidine  (cytosol)
   Genes: L098_RS00940 or WP_000197216.1 or L098_RS06175

20. Putrescine:putrescine 4-aminobutyltransferase (ammonia-forming)
   2 Putrescine <=> Homospermidine + Ammonium  (cytosol)
   Genes: L098_RS00940 or WP_000197216.1 or L098_RS06175

21. Putrescine Transaminase, EC 2.6.1.29
   2-Oxoglutarate + Putrescine => 4-Aminobutanal + L-glutamate  (cytosol)
   Genes: WP_023197995.1 or L098_RS24350

22. Arginine racemase
   L-arginine <=> D-arginine  (cytosol)
   Genes: L098_RS09500 or L098_RS04800

23. Arginine succinyltransferase, EC 2.3.1.109
   L-arginine + Succinyl-CoA => CoA + H+ + N2-Succinyl-L-arginine  (cytosol)
   Genes: WP_024153722.1 or L098_RS15190

24. Succinylarginine dihydrolase, EC 2.6.1.69
   2 H2O + 2 H+ + N2-Succinyl-L-arginine => CO2 + 2 Ammonium + N2-Succinyl-L-ornithine  (cytosol)
   Genes: (WP_000123952.1 or L098_RS15180) or (L098_RS03585 or WP_021294346.1)

25. Succinylornithine transaminase, EC 2.6.1.81
   2-Oxoglutarate + N2-Succinyl-L-ornithine => L-glutamate + N2-Succinyl-L-glutamate 5-semialdehyde  (cytosol)
   Genes: L098_RS15195

26. Succinylglutamic semialdehyde dehydrogenase, EC 1.2.1.71
   H2O + NAD+ + N2-Succinyl-L-glutamate 5-semialdehyde => 2 H+ + NADH + N2-Succinyl-L-glutamate  (cytosol)
   Genes: L098_RS15185

27. Succinylglutamate desuccinylase, EC 3.5.1.96
   H2O + N2-Succinyl-L-glutamate => L-glutamate + Succinate  (cytosol)
   Genes: (WP_021294189.1 or L098_RS15175) or (WP_021294189.1 or L098_RS15175)

28. Carbamate kinase, EC 2.7.2.2
   ATP + CO2 + Ammonium <=> ADP + Carbamoyl phosphate + 2 H+  (cytosol)
   Genes: L098_RS05440 or L098_RS03590 or WP_000855337.1 or WP_000428751.1

29. N-acetylornithine carbamoyltransferase, EC 2.1.3.9
   N(2)-acetyl-L-ornithine + Carbamoyl phosphate => N-Acetyl-L-citrulline + phosphate  (cytosol)
   Genes: WP_024153748.1 or WP_000593032.1 or L098_RS16855 or WP_000098658.1 or L098_RS12220

30. Creatinine iminohydrolase
   creatinine + H2O + H+ <=> N-Methylhydantoin + Ammonium  (cytosol)
   Genes: WP_024153702.1 or L098_RS13055

31. Diamine oxidase
   1,5-Diaminopentane + H2O + O2 => 5-Aminopentanal + Hydrogen peroxide + Ammonium  (cytosol)
   Genes: WP_001094307.1

32. L-Erythro-4-Hydroxyglutamate:2-Oxoglutarate Aminotransferase, EC 2.6.1.1
   2-Oxoglutarate + erythro-4-hydroxy-L-glutamate(1-) => 4-hydroxy-2-oxoglutarate(2-) + L-glutamate  (cytosol)
   Genes: L098_RS19700 or WP_000462653.1

33. 2-dehydro-3-deoxy-phosphogluconate aldolase, EC 4.1.2.14
   4-hydroxy-2-oxoglutarate(2-) <=> glyoxylate + Pyruvate  (cytosol)
   Genes: ((L098_RS17410 or L098_RS20460 or L098_RS03680 or WP_020437754.1) and L098_RS20460) or (L098_RS17410 or L098_RS20460 or L098_RS03680 or WP_020437754.1)

34. gamma-glutamyl-gamma aminobutyric acid dehydrogenase, EC 1.2.1.-
   gamma-glutamyl-gamma-butyraldehyde + H2O + NADP+ <=> gamma-glutamyl-gamma aminobutyric acid + 2 H+ + NADPH  (cytosol)
   Genes: WP_023223052.1 or WP_001289141.1 or L098_RS06605

35. Gamma-glutamyl-gamma aminobutyric acid dehydrogenase, NAD, EC 1.2.1.-
   gamma-glutamyl-gamma-butyraldehyde + H2O + NAD+ <=> gamma-glutamyl-gamma aminobutyric acid + 2 H+ + NADH  (cytosol)
   Genes: WP_001289141.1 or WP_023223052.1 or L098_RS06605

36. S-Adenosyl-L-methionine:[myelin-basic-protein]-arginine N-omega methyltransferase
   S-Adenosyl-L-methionine + [Myeline basic protein] L-arginine <=> S-Adenosyl-L-homocysteine + H+ + [Myeline basic protein] N(omega)-methyl-L-arginine  (cytosol)
   Genes: WP_000095972.1

37. N-Methylputrescine Hydrolase
   H2O + N-methylputrescinium(2+) + O2 => 4-Methylaminobutanal + Hydrogen peroxide + Ammonium  (cytosol)
   Genes: WP_001094307.1

38. methylthioadenosine nucleosidase, EC 3.2.2.16
   5-Methylthioadenosine + H2O => 5-Methylthio-D-ribose + Adenine  (cytosol)
   Genes: L098_RS22670 and L098_RS22670

39. L-ProlineNADP+ 5-oxidoreductase, EC 1.5.1.2
   NADP+ + L-proline <=> 1-Pyrroline-5-carboxylate + 2 H+ + NADPH  (cytosol)
   Genes: WP_000412193.1 or L098_RS07545

40. L-ProlineNAD+ 5-Oxidoreductase, EC 1.5.1.2, 1.5.99.8
   NAD+ + L-proline => 1-Pyrroline-5-carboxylate + 2 H+ + NADH  (cytosol)
   Genes: WP_000412193.1 or L098_RS07545

41. Proline Dehydrogenase, EC 1.5.-.-, 1.5.99.8
   FAD + L-proline => 1-Pyrroline-5-carboxylate + FADH2 + H+  (cytosol)
   Genes: L098_RS16135 or L098_RS25365

42. Proline dehydrogenase (trans-4-Hydroxy-L-proline), EC 1.5.99.8
   trans-4-hydroxy-L-proline + FAD <=> L-1-Pyrroline-3-hydroxy-5-carboxylate + FADH2 + H+  (cytosol)
   Genes: L098_RS25365 or L098_RS16135

43. Glutathionylspermidine amidase, EC 3.5.1.78
   Glutathionylspermidine + H2O => Reduced glutathione + Spermidine  (cytosol)
   Genes: L098_RS24805

44. Glutathionylspermidine synthetase, EC 6.3.1.8
   ATP + Reduced glutathione + Spermidine => ADP + Glutathionylspermidine + H+ + phosphate  (cytosol)
   Genes: WP_000442833.1 or L098_RS24805

45. Spermidine acetyltransferase, EC 2.3.1.57
   Acetyl-CoA + Spermidine => N(1)-acetylspermidinium(2+) + CoA + H+  (cytosol)
   Genes: L098_RS14115 or WP_000199997.1

46. Spermidine acetyltransferase (N8), EC 2.3.1.57, 2.6.1.29
   Acetyl-CoA + Spermidine => CoA + H+ + N(8)-acetylspermidinium(2+)  (cytosol)
   Genes: L098_RS14115 or WP_000199997.1

Subsystem: Arginine and proline metabolism